One subsystem of AGORA2 Salmonella enterica subsp enterica serovar Agona str 22 H 04, a genome-scale metabolic model of Salmonella enterica subsp enterica serovar Agona str 22 H 04, version 2.01: 8 reactions and 9 genes.

- alpha-L-Fucoside + H2O <-> L-fucose + alcohol in the cytosol. alpha-L-fucoside fucohydrolase, encoded by WP_000024783.1.
- CMP-N-acetyl-beta-neuraminate(2-) + alpha-N-acetylneuraminosyl-(2->3)-beta-D-galactosyl-(1->4)-beta-D-glucosylceramide(1-) <-> CMP + GD3 + H+ in the cytosol. CMP-N-acetylneuraminate:alpha-N-acetylneuraminyl-2,3-beta-D-galactoside alpha-2,8-N-acetylneuraminyltransferase, encoded by WP_000348074.1 or SA22_RS10315.
- alpha-N-Acetylneuraminyl-2,3-beta-D-galactosyl-R + CMP-N-acetyl-beta-neuraminate(2-) <-> alpha-N-Acetylneuraminyl-2,8-alpha-N-acetylneuraminyl-2,3-beta-D- galactosyl-R + CMP + H+ in the cytosol. CMP-N-acetylneuraminate:alpha-N-acetylneuraminyl-2,3-beta-D-galactoside alpha-2,8-N-acetylneuraminyltransferase, encoded by SA22_RS10315 or WP_000348074.1.
- N-acetylneuraminate + GT1b <-> GQ1 + H2O in the cytosol. Acylneuraminyl hydrolase, encoded by WP_000871527.1 or SA22_RS13265.
- N-acetylneuraminate + D-galactosyl-N-acylsphingosine + H+ <-> N-Acetylneuraminyl-Galactosylceramide + H2O in the cytosol. Acylneuraminyl hydrolase, encoded by SA22_RS13265 or WP_000871527.1.
- D-galactopyranose 1-phosphate + H2O <-> L-Galactose + phosphate in the cytosol. beta-L-galactose-1-phosphate phosphohydrolase, encoded by WP_000830109.1.
- Dolichyl phosphate D-mannose, human liver homolog + 10 H2O <-> dolichyl phosphate(2-) + 10 H+ + 10 D-Mannose in the cytosol. Dolichyl-beta-D-mannosyl-phosphate dolichylphosphohydrolase, encoded by WP_000595626.1.
- D-Galactosyl-1,4-beta-D-glucosyl-R + UDP-D-galactose(2-) <-> D-Galactosyl-1,3-beta-D-galactosyl-1,4-beta-D-glucosyl-R + H+ + UDP in the cytosol. UDP-alpha-D-galactose:D-galactosyl-(1->4)-beta-D-glucosyl-R 3-beta-galactosyltransferase, encoded by WP_000741214.1 or SA22_RS27105.

Subsystem: N-glycan degradation